Biosynthesis of cofactors - Neisseria weixii
KEGG pathway nwx01240
Organism: Neisseria weixii (Prokaryotes > Bacteria > Betaproteobacteria > Neisseria)
Genes are placed on KEGG's reference pathway by orthology. The organism may not use every step.
Class: Pathway map

[Pyrimidine ribonucleotide biosynthesis, UMP => UDP/UTP,CDP/CTP (module M00052, complete in this genome)]
1. UMP <=> UDP. ATP + UMP <=> ADP + UDP (R00158, EC 2.7.4.22). Catalysed by uridylate kinase: CGZ65_00765.
2. UDP <=> UTP. ATP + UDP <=> ADP + UTP (R00156, EC 2.7.4.6). Catalysed by nucleoside-diphosphate kinase: CGZ65_04890.
3. UTP => CTP. ATP + UTP + Ammonia <=> ADP + Orthophosphate + CTP (R00571, EC 6.3.4.2). Catalysed by CTP synthase: pyrG (CGZ65_07905). Alternatively: ATP + UTP + L-Glutamine + H2O <=> ADP + Orthophosphate + CTP + L-Glutamate (R00573, EC 6.3.4.2). Catalysed by CTP synthase: pyrG.
4. CTP <=> CDP. ATP + CDP <=> ADP + CTP (R00570, EC 2.7.4.6). Catalysed by nucleoside-diphosphate kinase: CGZ65_04890.

[C1-unit interconversion, prokaryotes (module M00140, complete in this genome)]
1. Tetrahydrofolate => 5,10-Methylenetetrahydrofolate. 5,10-Methylenetetrahydrofolate + Glycine + H2O <=> Tetrahydrofolate + L-Serine (R00945, EC 2.1.2.1). Catalysed by glycine hydroxymethyltransferase: glyA (CGZ65_06150).
2. 5,10-Methylenetetrahydrofolate <=> 5,10-Methenyltetrahydrofolate. 5,10-Methylenetetrahydrofolate + NADP+ <=> 5,10-Methenyltetrahydrofolate + NADPH (R01220, EC 1.5.1.5). Catalysed by methylenetetrahydrofolate dehydrogenase (NADP+) / methenyltetrahydrofolate cyclohydrolase: CGZ65_12365.
3. 5,10-Methenyltetrahydrofolate <=> 10-Formyltetrahydrofolate. 5,10-Methenyltetrahydrofolate + H2O <=> 10-Formyltetrahydrofolate + H+ (R01655, EC 3.5.4.9). Catalysed by methylenetetrahydrofolate dehydrogenase (NADP+) / methenyltetrahydrofolate cyclohydrolase: CGZ65_12365.
4. 10-Formyltetrahydrofolate => Tetrahydrofolate. Tetrahydrofolate + Formate + ATP <=> ADP + Orthophosphate + 10-Formyltetrahydrofolate (R00943, EC 6.3.4.3). Catalysed by formate--tetrahydrofolate ligase: CGZ65_10660.

[Lipoic acid biosynthesis, plants and bacteria, octanoyl-ACP => dihydrolipoyl-E2/H (module M00881, complete in this genome)]
1. Octanoyl-[acp] => [Lipoyl-carrier protein E2]-N6-octanoyl-L-lysine. Octanoyl-[acp] + Lipoyl-carrier protein E2 <=> [Lipoyl-carrier protein E2]-N6-octanoyl-L-lysine + Acyl-carrier protein (R12427, EC 2.3.1.181). Catalysed by lipoyl(octanoyl) transferase: CGZ65_04645.
2. [Lipoyl-carrier protein E2]-N6-octanoyl-L-lysine => Enzyme N6-(dihydrolipoyl)lysine. [Lipoyl-carrier protein E2]-N6-octanoyl-L-lysine + [Fe-S] cluster scaffold protein carrying a [4Fe-4S]2+ cluster + 2 S-Adenosyl-L-methionine + 2 Reduced [2Fe-2S] ferredoxin + 8 H+ <=> Enzyme N6-(dihydrolipoyl)lysine + [Fe-S] cluster scaffold protein + 2 Hydrogen sulfide + 4 Fe2+ + 2 L-Methionine + 2 5'-Deoxyadenosine + 2 Oxidized [2Fe-2S] ferredoxin (R12423, EC 2.8.1.8). Catalysed by lipoyl synthase: lipA (CGZ65_04640).
3. From the substrate of step 1: Octanoyl-[acp] => [Glycine cleavage system H]-N6-octanoyl-L-lysine. Octanoyl-[acp] + Glycine cleavage system H <=> [Glycine cleavage system H]-N6-octanoyl-L-lysine + Acyl-carrier protein (R12428, EC 2.3.1.181). Catalysed by lipoyl(octanoyl) transferase: CGZ65_04645.
4. [Glycine cleavage system H]-N6-octanoyl-L-lysine => Dihydrolipoylprotein. [Glycine cleavage system H]-N6-octanoyl-L-lysine + [Fe-S] cluster scaffold protein carrying a [4Fe-4S]2+ cluster + 2 S-Adenosyl-L-methionine + 2 Reduced [2Fe-2S] ferredoxin + 8 H+ <=> Dihydrolipoylprotein + [Fe-S] cluster scaffold protein + 2 Hydrogen sulfide + 4 Fe2+ + 2 L-Methionine + 2 5'-Deoxyadenosine + 2 Oxidized [2Fe-2S] ferredoxin (R12424, EC 2.8.1.8). Catalysed by lipoyl synthase: lipA.

[Glutathione biosynthesis, glutamate => glutathione (module M00118, complete in this genome)]
1. L-Glutamate => gamma-L-Glutamyl-L-cysteine. ATP + L-Glutamate + L-Cysteine <=> ADP + Orthophosphate + gamma-L-Glutamyl-L-cysteine (R00894, EC 6.3.2.2). Catalysed by glutamate---cysteine ligase: gshA (CGZ65_10420).
2. gamma-L-Glutamyl-L-cysteine => Glutathione. ATP + gamma-L-Glutamyl-L-cysteine + Glycine <=> ADP + Orthophosphate + Glutathione (R00497, EC 6.3.2.3). Catalysed by glutathione synthase: gshB (CGZ65_07465).

[Ubiquinone biosynthesis, O2-independent, prokaryotes, chorismate (+ polyprenyl-PP) => ubiquinol (module M00989, partly present)]
1. Chorismate <=> 4-Hydroxybenzoate. Reaction R01302. No gene is listed for this step.
2. 4-Hydroxybenzoate + all-trans-Polyprenyl diphosphate => 4-Hydroxy-3-polyprenylbenzoate. all-trans-Polyprenyl diphosphate + 4-Hydroxybenzoate <=> 4-Hydroxy-3-polyprenylbenzoate + Diphosphate (R05000, EC 2.5.1.39). Catalysed by 4-hydroxybenzoate polyprenyltransferase: CGZ65_07960.
3. 4-Hydroxy-3-polyprenylbenzoate => 2-Polyprenylphenol. 2-Polyprenylphenol + CO2 <=> 4-Hydroxy-3-polyprenylbenzoate (R04985, EC 4.1.1.98). Catalysed by 4-hydroxy-3-polyprenylbenzoate decarboxylase: CGZ65_02645; flavin prenyltransferase: CGZ65_00270.
4. 2-Polyprenylphenol => 2-Polyprenyl-6-hydroxyphenol. 2-Polyprenylphenol + Prephenate + Acceptor <=> 2-Polyprenyl-6-hydroxyphenol + Phenylpyruvate + CO2 + Reduced acceptor (R13439, EC 1.97.1.15). Catalysed by 2-(all-trans-polyprenyl)phenol 6-hydroxylase (prephenate) UbiU: CGZ65_10635; 2-(all-trans-polyprenyl)phenol 6-hydroxylase (prephenate) UbiV: CGZ65_10640.
5. 2-Polyprenyl-6-hydroxyphenol => 2-Polyprenyl-6-methoxyphenol. 2-Polyprenyl-6-hydroxyphenol + S-Adenosyl-L-methionine <=> 2-Polyprenyl-6-methoxyphenol + S-Adenosyl-L-homocysteine (R08769, EC 2.1.1.222). Catalysed by 2-polyprenyl-6-hydroxyphenyl methylase / 3-demethylubiquinone-9 3-methyltransferase: CGZ65_00240.
6. 2-Polyprenyl-6-methoxyphenol => 2-Methoxy-6-all-trans-polyprenyl-1,4-benzoquinol. 2-Polyprenyl-6-methoxyphenol + Prephenate + Acceptor <=> 2-Methoxy-6-all-trans-polyprenyl-1,4-benzoquinol + Phenylpyruvate + CO2 + Reduced acceptor (R13440, EC 1.97.1.15). Catalysed by 2-(all-trans-polyprenyl)phenol 6-hydroxylase (prephenate) UbiU: CGZ65_10635; 2-(all-trans-polyprenyl)phenol 6-hydroxylase (prephenate) UbiV: CGZ65_10640.
7. 2-Methoxy-6-all-trans-polyprenyl-1,4-benzoquinol => 5-Methoxy-2-methyl-3-(all-trans-polyprenyl)benzene-1,4-diol. S-Adenosyl-L-methionine + 2-Methoxy-6-all-trans-polyprenyl-1,4-benzoquinol <=> S-Adenosyl-L-homocysteine + 5-Methoxy-2-methyl-3-(all-trans-polyprenyl)benzene-1,4-diol (R09737, EC 2.1.1.201). Catalysed by demethylmenaquinone methyltransferase / 2-methoxy-6-polyprenyl-1,4-benzoquinol methylase: CGZ65_05015.
8. 5-Methoxy-2-methyl-3-(all-trans-polyprenyl)benzene-1,4-diol => 3-Demethylubiquinol. 5-Methoxy-2-methyl-3-(all-trans-polyprenyl)benzene-1,4-diol + Prephenate + Acceptor <=> 3-Demethylubiquinol + Phenylpyruvate + CO2 + Reduced acceptor (R13441, EC 1.97.1.15). Catalysed by 2-(all-trans-polyprenyl)phenol 6-hydroxylase (prephenate) UbiU: CGZ65_10635; 2-(all-trans-polyprenyl)phenol 6-hydroxylase (prephenate) UbiV: CGZ65_10640.
9. 3-Demethylubiquinol => Ubiquinol. S-Adenosyl-L-methionine + 3-Demethylubiquinol <=> S-Adenosyl-L-homocysteine + Ubiquinol (R12657, EC 2.1.1.64). Catalysed by 2-polyprenyl-6-hydroxyphenyl methylase / 3-demethylubiquinone-9 3-methyltransferase: CGZ65_00240.

[Heme biosynthesis, plants and bacteria, glutamate => heme (module M00121, partly present)]
1. L-Glutamate => L-Glutamyl-tRNA(Glu). Reaction R05578. No gene is listed for this step.
2. L-Glutamyl-tRNA(Glu) => (S)-4-Amino-5-oxopentanoate. L-Glutamyl-tRNA(Glu) + NADPH + H+ <=> (S)-4-Amino-5-oxopentanoate + tRNA(Glu) + NADP+ (R04109, EC 1.2.1.70). Catalysed by glutamyl-tRNA reductase: CGZ65_02365.
3. (S)-4-Amino-5-oxopentanoate => 5-Aminolevulinate. 5-Aminolevulinate <=> (S)-4-Amino-5-oxopentanoate (R02272, EC 5.4.3.8). Catalysed by glutamate-1-semialdehyde 2,1-aminomutase: hemL (CGZ65_10330).
4. 5-Aminolevulinate => Porphobilinogen. Reaction R00036. No gene is listed for this step.
5. Porphobilinogen => Hydroxymethylbilane. 4 Porphobilinogen + H2O <=> Hydroxymethylbilane + 4 Ammonia (R00084, EC 2.5.1.61). Catalysed by hydroxymethylbilane synthase: CGZ65_02420.
6. Hydroxymethylbilane => Uroporphyrinogen III. Reaction R03165. No gene is listed for this step.
7. Uroporphyrinogen III => Coproporphyrinogen III. Uroporphyrinogen III <=> Coproporphyrinogen III + 4 CO2 (R03197, EC 4.1.1.37). Catalysed by uroporphyrinogen decarboxylase: CGZ65_04275.
8. Coproporphyrinogen III => Protoporphyrinogen IX. Coproporphyrinogen III + Oxygen <=> Protoporphyrinogen IX + 2 CO2 + 2 H2O (R03220, EC 1.3.3.3). Catalysed by coproporphyrinogen III oxidase: CGZ65_07550. Alternatively: Coproporphyrinogen III + 2 S-Adenosyl-L-methionine <=> Protoporphyrinogen IX + 2 CO2 + 2 L-Methionine + 2 5'-Deoxyadenosine (R06895, EC 1.3.98.3). Catalysed by oxygen-independent coproporphyrinogen III oxidase: hemN (CGZ65_10145).
9. Protoporphyrinogen IX => Protoporphyrin. Reaction R03222 or R09489 or R12605. No gene is listed for this step.
10. Protoporphyrin => Heme. Reaction R00310. No gene is listed for this step.

[Pimeloyl-ACP biosynthesis, BioC-BioH pathway, malonyl-ACP => pimeloyl-ACP (module M00572, partly present)]
1. Malonyl-[acyl-carrier protein] => Malonyl-[acp] methyl ester. S-Adenosyl-L-methionine + Malonyl-[acyl-carrier protein] <=> S-Adenosyl-L-homocysteine + Malonyl-[acp] methyl ester (R09543, EC 2.1.1.197). Catalysed by malonyl-CoA O-methyltransferase: CGZ65_11855.
2. Malonyl-[acp] methyl ester => 3-Ketoglutaryl-[acp] methyl ester. Reaction R10115. No gene is listed for this step.
3. 3-Ketoglutaryl-[acp] methyl ester => 3-Hydroxyglutaryl-[acp] methyl ester. 3-Ketoglutaryl-[acp] methyl ester + NADPH + H+ <=> 3-Hydroxyglutaryl-[acp] methyl ester + NADP+ (R10116, EC 1.1.1.100). Catalysed by 3-oxoacyl-[acyl-carrier protein] reductase: fabG (CGZ65_01775).
4. 3-Hydroxyglutaryl-[acp] methyl ester => Enoylglutaryl-[acp] methyl ester. Reaction R10117. No gene is listed for this step.
5. Enoylglutaryl-[acp] methyl ester => Glutaryl-[acp] methyl ester. Enoylglutaryl-[acp] methyl ester + NADPH + H+ <=> Glutaryl-[acp] methyl ester + NADP+ (R10118, EC 1.3.1.10). Catalysed by enoyl-[acyl-carrier protein] reductase I: CGZ65_00510.
6. Glutaryl-[acp] methyl ester => 3-Ketopimeloyl-[acp] methyl ester. Reaction R10119. No gene is listed for this step.
7. 3-Ketopimeloyl-[acp] methyl ester => 3-Hydroxypimeloyl-[acp] methyl ester. 3-Ketopimeloyl-[acp] methyl ester + NADPH + H+ <=> 3-Hydroxypimeloyl-[acp] methyl ester + NADP+ (R10120, EC 1.1.1.100). Catalysed by 3-oxoacyl-[acyl-carrier protein] reductase: fabG.
8. 3-Hydroxypimeloyl-[acp] methyl ester => Enoylpimeloyl-[acp] methyl ester. Reaction R10121. No gene is listed for this step.
9. Enoylpimeloyl-[acp] methyl ester => Pimeloyl-[acyl-carrier protein] methyl ester. Enoylpimeloyl-[acp] methyl ester + NADPH + H+ <=> Pimeloyl-[acyl-carrier protein] methyl ester + NADP+ (R10122, EC 1.3.1.10). Catalysed by enoyl-[acyl-carrier protein] reductase I: CGZ65_00510.
10. Pimeloyl-[acyl-carrier protein] methyl ester => Pimeloyl-[acyl-carrier protein]. Pimeloyl-[acyl-carrier protein] methyl ester + H2O <=> Pimeloyl-[acyl-carrier protein] + Methanol (R09725, EC 3.1.1.85). Catalysed by pimeloyl-[acyl-carrier protein] methyl ester esterase: CGZ65_11850.

[Siroheme biosynthesis, glutamyl-tRNA => siroheme (module M00846, partly present)]
1. L-Glutamyl-tRNA(Glu) => (S)-4-Amino-5-oxopentanoate. Reaction R04109 (CGZ65_02365), as in step 2 of module M00121.
2. (S)-4-Amino-5-oxopentanoate => 5-Aminolevulinate. Reaction R02272 (hemL), as in step 3 of module M00121.
3. 5-Aminolevulinate => Porphobilinogen. Reaction R00036. No gene is listed for this step.
4. Porphobilinogen => Hydroxymethylbilane. Reaction R00084 (CGZ65_02420), as in step 5 of module M00121.
5. Hydroxymethylbilane => Uroporphyrinogen III. Reaction R03165. No gene is listed for this step.
6. Uroporphyrinogen III => Precorrin 2. 2 S-Adenosyl-L-methionine + Uroporphyrinogen III <=> 2 S-Adenosyl-L-homocysteine + Precorrin 2 (R03194, EC 2.1.1.107). Catalysed by uroporphyrin-III C-methyltransferase / precorrin-2 dehydrogenase / sirohydrochlorin ferrochelatase: cobA (CGZ65_06510); uroporphyrin-III C-methyltransferase: CGZ65_04265.
7. Precorrin 2 => Sirohydrochlorin. Precorrin 2 + NAD+ <=> Sirohydrochlorin + NADH + H+ (R03947, EC 1.3.1.76). Catalysed by uroporphyrin-III C-methyltransferase / precorrin-2 dehydrogenase / sirohydrochlorin ferrochelatase: cobA.
8. Sirohydrochlorin => Siroheme. Siroheme + 2 H+ <=> Fe2+ + Sirohydrochlorin (R02864, EC 4.99.1.4). Catalysed by uroporphyrin-III C-methyltransferase / precorrin-2 dehydrogenase / sirohydrochlorin ferrochelatase: cobA.

[Pyridoxal phosphate biosynthesis, erythrose-4P => pyridoxal-P (module M00124, partly present)]
1. D-Erythrose 4-phosphate <=> 4-Phospho-D-erythronate. Reaction R01825. No gene is listed for this step.
2. 4-Phospho-D-erythronate <=> 2-Oxo-3-hydroxy-4-phosphobutanoate. Reaction R04210. No gene is listed for this step.
3. 2-Oxo-3-hydroxy-4-phosphobutanoate <=> O-Phospho-4-hydroxy-L-threonine. O-Phospho-4-hydroxy-L-threonine + 2-Oxoglutarate <=> 2-Oxo-3-hydroxy-4-phosphobutanoate + L-Glutamate (R05085, EC 2.6.1.52). Catalysed by phosphoserine aminotransferase: CGZ65_09815.
4. O-Phospho-4-hydroxy-L-threonine => 2-Amino-3-oxo-4-phosphonooxybutyrate. O-Phospho-4-hydroxy-L-threonine + NAD+ <=> 2-Amino-3-oxo-4-phosphonooxybutyrate + NADH + H+ (R05681, EC 1.1.1.262). Catalysed by 4-hydroxythreonine-4-phosphate dehydrogenase: pdxA (CGZ65_00165).
5. 2-Amino-3-oxo-4-phosphonooxybutyrate => 3-Amino-2-oxopropyl phosphate. 2-Amino-3-oxo-4-phosphonooxybutyrate <=> 3-Amino-2-oxopropyl phosphate + CO2 (R07406, EC 1.1.1.262). Catalysed by 4-hydroxythreonine-4-phosphate dehydrogenase: pdxA.
6. 3-Amino-2-oxopropyl phosphate => Pyridoxine phosphate. 3-Amino-2-oxopropyl phosphate + 1-Deoxy-D-xylulose 5-phosphate <=> Pyridoxine phosphate + Orthophosphate + 2 H2O (R05838, EC 2.6.99.2). Catalysed by pyridoxine 5-phosphate synthase: CGZ65_09965.
7. Pyridoxine phosphate => Pyridoxal phosphate. Pyridoxine phosphate + Oxygen <=> Hydrogen peroxide + Pyridoxal phosphate (R00278, EC 1.4.3.5). Catalysed by pyridoxamine 5'-phosphate oxidase: pdxH (CGZ65_03895).

[Pantothenate biosynthesis, valine/L-aspartate => pantothenate (module M00119, partly present)]
1. L-Valine <=> 3-Methyl-2-oxobutanoic acid. L-Valine + 2-Oxoglutarate <=> 3-Methyl-2-oxobutanoic acid + L-Glutamate (R01214, EC 2.6.1.42). Catalysed by branched-chain amino acid aminotransferase: CGZ65_11445.
2. 3-Methyl-2-oxobutanoic acid => 2-Dehydropantoate. 5,10-Methylenetetrahydrofolate + 3-Methyl-2-oxobutanoic acid + H2O <=> Tetrahydrofolate + 2-Dehydropantoate (R01226, EC 2.1.2.11). Catalysed by 3-methyl-2-oxobutanoate hydroxymethyltransferase: panB (CGZ65_07830).
3. 2-Dehydropantoate => (R)-Pantoate. Reaction R02472. No gene is listed for this step.
4. New starting compound: L-Aspartate => beta-Alanine. L-Aspartate <=> beta-Alanine + CO2 (R00489, EC 4.1.1.11). Catalysed by aspartate 1-decarboxylase: CGZ65_07130.
5. (R)-Pantoate + beta-Alanine => Pantothenate. ATP + (R)-Pantoate + beta-Alanine <=> AMP + Diphosphate + Pantothenate (R02473, EC 6.3.2.1). Catalysed by pantoate--beta-alanine ligase: CGZ65_07825.

[Biotin biosynthesis, pimeloyl-ACP/CoA => biotin (module M00123, partly present)]
1. Pimeloyl-[acyl-carrier protein] => 8-Amino-7-oxononanoate. Pimeloyl-[acyl-carrier protein] + L-Alanine <=> 8-Amino-7-oxononanoate + Acyl-carrier protein + CO2 (R10124, EC 2.3.1.47). Catalysed by 8-amino-7-oxononanoate synthase: CGZ65_11845.
2. New starting compound: Pimeloyl-CoA => 8-Amino-7-oxononanoate. Pimeloyl-CoA + L-Alanine <=> 8-Amino-7-oxononanoate + CoA + CO2 (R03210, EC 2.3.1.47). Catalysed by 8-amino-7-oxononanoate synthase: CGZ65_11845.
3. 8-Amino-7-oxononanoate => 7,8-Diaminononanoate. Reaction R03231. No gene is listed for this step.
4. 7,8-Diaminononanoate => Dethiobiotin. ATP + 7,8-Diaminononanoate + CO2 <=> ADP + Orthophosphate + Dethiobiotin (R03182, EC 6.3.3.3). Catalysed by dethiobiotin synthetase: CGZ65_11860.
5. Dethiobiotin => Biotin. Dethiobiotin + Sulfur donor + 2 S-Adenosyl-L-methionine + 2 e- + 2 H+ <=> Biotin + 2 L-Methionine + 2 5'-Deoxyadenosine (R01078, EC 2.8.1.6). Catalysed by biotin synthase: bioB (CGZ65_06345).

[Adenine ribonucleotide biosynthesis, IMP => ADP,ATP (module M00049, partly present)]
1. IMP => N6-(1,2-Dicarboxyethyl)-AMP. GTP + IMP + L-Aspartate <=> GDP + Orthophosphate + N6-(1,2-Dicarboxyethyl)-AMP (R01135, EC 6.3.4.4). Catalysed by adenylosuccinate synthase: CGZ65_04375.
2. N6-(1,2-Dicarboxyethyl)-AMP => AMP. Reaction R01083. No gene is listed for this step.
3. AMP => ADP. ATP + AMP <=> 2 ADP (R00127, EC 2.7.4.3). Catalysed by adenylate kinase: CGZ65_03320.
4. ADP => ATP. ATP + NDP <=> ADP + Nucleoside triphosphate (R00331, EC 2.7.4.6). Catalysed by nucleoside-diphosphate kinase: CGZ65_04890.

[Thiamine biosynthesis, archaea, AIR (+ NAD+) => TMP/TPP (module M00896, partly present)]
1. Glycine + NAD+ => ADP-5-ethyl-4-methylthiazole-2-carboxylate. Reaction R12026. No gene is listed for this step.
2. ADP-5-ethyl-4-methylthiazole-2-carboxylate => 2-(2-Carboxy-4-methylthiazol-5-yl)ethyl phosphate. Reaction R10711. No gene is listed for this step.
3. New starting compound: Aminoimidazole ribotide => 4-Amino-2-methyl-5-(phosphooxymethyl)pyrimidine. Reaction R03472. No gene is listed for this step.
4. 4-Amino-2-methyl-5-(phosphooxymethyl)pyrimidine => 4-Amino-5-hydroxymethyl-2-methylpyrimidine diphosphate. ATP + 4-Amino-2-methyl-5-(phosphooxymethyl)pyrimidine <=> ADP + 4-Amino-5-hydroxymethyl-2-methylpyrimidine diphosphate (R04509, EC 2.7.4.7). Catalysed by hydroxymethylpyrimidine/phosphomethylpyrimidine kinase: thiD (CGZ65_02720).
5. 4-Amino-5-hydroxymethyl-2-methylpyrimidine diphosphate + 2-(2-Carboxy-4-methylthiazol-5-yl)ethyl phosphate => Thiamin monophosphate. 4-Amino-5-hydroxymethyl-2-methylpyrimidine diphosphate + 2-(2-Carboxy-4-methylthiazol-5-yl)ethyl phosphate <=> Thiamin monophosphate + Diphosphate + CO2 (R10712, EC 2.5.1.3). Catalysed by thiamine-phosphate pyrophosphorylase: CGZ65_01655.
6. Thiamin monophosphate => Thiamin diphosphate. ATP + Thiamin monophosphate <=> ADP + Thiamin diphosphate (R00617, EC 2.7.4.16). Catalysed by thiamine-monophosphate kinase: thiL (CGZ65_10100).

[Further reactions]
- GTP => 2,5-Diamino-6-(5-phospho-D-ribosylamino)pyrimidin-4(3H)-one. GTP + 4 H2O <=> Formate + 2,5-Diamino-6-(5-phospho-D-ribosylamino)pyrimidin-4(3H)-one + 2 Orthophosphate (R00425, EC 3.5.4.25). Catalysed by GTP cyclohydrolase II: ribA (CGZ65_09075); 3,4-dihydroxy 2-butanone 4-phosphate synthase / GTP cyclohydrolase II: ribB (CGZ65_04805).
- 2,5-Diamino-6-(5-phospho-D-ribosylamino)pyrimidin-4(3H)-one => 5-Amino-6-(5'-phosphoribosylamino)uracil. 2,5-Diamino-6-(5-phospho-D-ribosylamino)pyrimidin-4(3H)-one + H2O <=> 5-Amino-6-(5'-phosphoribosylamino)uracil + Ammonia (R03459, EC 3.5.4.26). Catalysed by diaminohydroxyphosphoribosylaminopyrimidine deaminase / 5-amino-6-(5-phosphoribosylamino)uracil reductase: ribD (CGZ65_10510).
- 5-Amino-6-(5'-phosphoribosylamino)uracil => 5-Amino-6-(5'-phospho-D-ribitylamino)uracil. 5-Amino-6-(5'-phospho-D-ribitylamino)uracil + NADP+ <=> 5-Amino-6-(5'-phosphoribosylamino)uracil + NADPH + H+ (R03458, EC 1.1.1.193). Catalysed by diaminohydroxyphosphoribosylaminopyrimidine deaminase / 5-amino-6-(5-phosphoribosylamino)uracil reductase: ribD.
- D-Ribulose 5-phosphate => L-3,4-Dihydroxybutan-2-one 4-phosphate. D-Ribulose 5-phosphate <=> L-3,4-Dihydroxybutan-2-one 4-phosphate + Formate (R07281, EC 4.1.99.12). Catalysed by 3,4-dihydroxy 2-butanone 4-phosphate synthase / GTP cyclohydrolase II: ribB.
- 5-Amino-6-(1-D-ribitylamino)uracil + L-3,4-Dihydroxybutan-2-one 4-phosphate => 6,7-Dimethyl-8-(D-ribityl)lumazine. 5-Amino-6-(1-D-ribitylamino)uracil + L-3,4-Dihydroxybutan-2-one 4-phosphate <=> 6,7-Dimethyl-8-(D-ribityl)lumazine + 2 H2O + Orthophosphate (R04457, EC 2.5.1.78). Catalysed by 6,7-dimethyl-8-ribityllumazine synthase: CGZ65_08830.
- Demethylmenaquinol => Menaquinol. Demethylmenaquinol + S-Adenosyl-L-methionine <=> Menaquinol + S-Adenosyl-L-homocysteine (R09736, EC 2.1.1.163). Catalysed by demethylmenaquinone methyltransferase / 2-methoxy-6-polyprenyl-1,4-benzoquinol methylase: CGZ65_05015.
- 2-Polyprenylphenol => 2-Polyprenyl-6-hydroxyphenol. 2-Polyprenylphenol + NADPH + H+ + Oxygen <=> 2-Polyprenyl-6-hydroxyphenol + NADP+ + H2O (R08768, EC 1.14.13.240). Catalysed by 2-polyprenylphenol 6-hydroxylase: CGZ65_07715.
- Nicotinate D-ribonucleotide => Deamino-NAD+. ATP + Nicotinate D-ribonucleotide <=> Diphosphate + Deamino-NAD+ (R03005, EC 2.7.7.18). Catalysed by nicotinate-nucleotide adenylyltransferase: nadD (CGZ65_01135).
- 7,8-Dihydroneopterin => 6-(Hydroxymethyl)-7,8-dihydropterin. 7,8-Dihydroneopterin <=> Glycolaldehyde + 6-(Hydroxymethyl)-7,8-dihydropterin (R03504, EC 4.1.2.25). Catalysed by 7,8-dihydroneopterin aldolase/epimerase/oxygenase: folB (CGZ65_07730).
- D-Glucose 1-phosphate => UDP-glucose. UTP + D-Glucose 1-phosphate <=> Diphosphate + UDP-glucose (R00289, EC 2.7.7.9). Catalysed by UTP--glucose-1-phosphate uridylyltransferase: galU (CGZ65_03125).
- L-Glutamine => Carbamoyl phosphate. 2 ATP + L-Glutamine + HCO3- + H2O <=> 2 ADP + Orthophosphate + L-Glutamate + Carbamoyl phosphate (R00575, EC 6.3.5.5). Catalysed by carbamoyl-phosphate synthase large subunit: CGZ65_10545, carB (CGZ65_12395); carbamoyl-phosphate synthase small subunit: CGZ65_12375.
- Carbamoyl phosphate => N-Carbamoyl-L-aspartate. Carbamoyl phosphate + L-Aspartate <=> Orthophosphate + N-Carbamoyl-L-aspartate (R01397, EC 2.1.3.2). Catalysed by aspartate carbamoyltransferase catalytic subunit: CGZ65_00790; aspartate carbamoyltransferase regulatory subunit: CGZ65_00795.
- N-Carbamoyl-L-aspartate => (S)-Dihydroorotate. (S)-Dihydroorotate + H2O <=> N-Carbamoyl-L-aspartate (R01993, EC 3.5.2.3). Catalysed by dihydroorotase: CGZ65_08840.
- Orotidine 5'-phosphate => UMP. Orotidine 5'-phosphate <=> UMP + CO2 (R00965, EC 4.1.1.23). Catalysed by orotidine-5'-phosphate decarboxylase: CGZ65_03325.
- Pantothenate => D-4'-Phosphopantothenate. ATP + Pantothenate <=> ADP + D-4'-Phosphopantothenate (R03018, EC 2.7.1.33). Catalysed by biotin---[acetyl-CoA-carboxylase] ligase / type III pantothenate kinase: CGZ65_12335.
- Dephospho-CoA => CoA. ATP + Dephospho-CoA <=> ADP + CoA (R00130, EC 2.7.1.24). Catalysed by dephospho-CoA kinase: CGZ65_11790.
- (8S)-3',8-Cyclo-7,8-dihydroguanosine 5'-triphosphate => Precursor Z. (8S)-3',8-Cyclo-7,8-dihydroguanosine 5'-triphosphate + H2O <=> Precursor Z + Diphosphate (R11372, EC 4.6.1.17). Catalysed by cyclic pyranopterin monophosphate synthase: moaC (CGZ65_01675).
- Precursor Z => Molybdopterin. Precursor Z + 2 Thiocarboxy-[sulfur-carrier protein] <=> Molybdopterin + 2 Sulfur-carrier protein (R09395, EC 2.8.1.12). Catalysed by molybdopterin synthase catalytic subunit: CGZ65_04405.
- 3-Aminopropanal => beta-Alanine. 3-Aminopropanal + NAD+ + H2O <=> beta-Alanine + NADH + H+ (R00904, EC 1.2.1.3). Catalysed by aldehyde dehydrogenase (NAD+): CGZ65_08195.
- 8-Amino-7-(carboxyamino)nonanoate => Dethiobiotin. 8-Amino-7-(carboxyamino)nonanoate + ATP <=> Dethiobiotin + ADP + Orthophosphate (R12934, EC 6.3.3.3). Catalysed by dethiobiotin synthetase: CGZ65_11860.
- Chorismate => 4-Amino-4-deoxychorismate. Chorismate + L-Glutamine <=> 4-Amino-4-deoxychorismate + L-Glutamate (R01716, EC 2.6.1.85). Catalysed by para-aminobenzoate synthetase / 4-amino-4-deoxychorismate lyase: CGZ65_00340.
- 4-Amino-4-deoxychorismate => 4-Aminobenzoate. 4-Amino-4-deoxychorismate <=> 4-Aminobenzoate + Pyruvate (R05553, EC 4.1.3.38). Catalysed by para-aminobenzoate synthetase / 4-amino-4-deoxychorismate lyase: CGZ65_00340.
- Phylloquinone => Phylloquinol. Phylloquinone + NADH + H+ <=> Phylloquinol + NAD+ (R03816, EC 1.6.5.2). Catalysed by NAD(P)H dehydrogenase (quinone): CGZ65_10615.
- GTP => 7,8-Dihydroneopterin 3'-triphosphate. GTP + H2O <=> 7,8-Dihydroneopterin 3'-triphosphate + Formate (R00424, EC 3.5.4.16). Catalysed by GTP cyclohydrolase IB: CGZ65_06095.
- 7,8-Dihydroneopterin 3'-triphosphate => 6-Pyruvoyltetrahydropterin. 7,8-Dihydroneopterin 3'-triphosphate <=> 6-Pyruvoyltetrahydropterin + Triphosphate (R04286, EC 4.2.3.12). Catalysed by 6-pyruvoyltetrahydropterin/6-carboxytetrahydropterin synthase: queD (CGZ65_02150).
- 4-Methyl-5-(2-phosphooxyethyl)thiazole + 4-Amino-5-hydroxymethyl-2-methylpyrimidine diphosphate => Thiamin monophosphate. 4-Amino-5-hydroxymethyl-2-methylpyrimidine diphosphate + 4-Methyl-5-(2-phosphooxyethyl)thiazole <=> Diphosphate + Thiamin monophosphate (R03223, EC 2.5.1.3). Catalysed by thiamine-phosphate pyrophosphorylase: CGZ65_01655.
- Menaquinone => Menaquinol. Menaquinone + H+ + NADH <=> Menaquinol + NAD+ (R02964, EC 1.6.5.2). Catalysed by NAD(P)H dehydrogenase (quinone): CGZ65_10615.
- 4-Amino-5-hydroxymethyl-2-methylpyrimidine => 4-Amino-2-methyl-5-(phosphooxymethyl)pyrimidine. ATP + 4-Amino-5-hydroxymethyl-2-methylpyrimidine <=> ADP + 4-Amino-2-methyl-5-(phosphooxymethyl)pyrimidine (R03471, EC 2.7.1.49). Catalysed by hydroxymethylpyrimidine/phosphomethylpyrimidine kinase: thiD.
- 5-(2-Hydroxyethyl)-4-methylthiazole => 4-Methyl-5-(2-phosphooxyethyl)thiazole. ATP + 5-(2-Hydroxyethyl)-4-methylthiazole <=> ADP + 4-Methyl-5-(2-phosphooxyethyl)thiazole (R04448, EC 2.7.1.50). Catalysed by hydroxyethylthiazole kinase: CGZ65_02715.
- Enzyme N6-(dihydrolipoyl)lysine <=> Enzyme N6-(lipoyl)lysine. Enzyme N6-(dihydrolipoyl)lysine + NAD+ <=> Enzyme N6-(lipoyl)lysine + NADH + H+ (R07618, EC 1.8.1.4). Catalysed by dihydrolipoyl dehydrogenase: CGZ65_06405, lpdA (CGZ65_08890).
- Nicotinate => Nicotinate D-ribonucleotide. Nicotinate D-ribonucleotide + Diphosphate + ADP + Orthophosphate <=> Nicotinate + 5-Phospho-alpha-D-ribose 1-diphosphate + ATP + H2O + H+ (R01724, EC 6.3.4.21). Catalysed by nicotinate phosphoribosyltransferase: pncB (CGZ65_09255).
- L-Cysteine => [Enzyme]-S-sulfanylcysteine. [Enzyme]-cysteine + L-Cysteine <=> [Enzyme]-S-sulfanylcysteine + L-Alanine (R07460, EC 2.8.1.7). Catalysed by cysteine desulfurase: iscS (CGZ65_04355).

[Other genes on the map]
- folK (CGZ65_04950): 2-amino-4-hydroxy-6-hydroxymethyldihydropteridine diphosphokinase [K00950; EC 2.7.6.3]
- CGZ65_10645: Sterol-binding domain protein [K24843]

[Modules complete in this genome]
- Pyrimidine ribonucleotide biosynthesis, UMP => UDP/UTP,CDP/CTP (M00052)
- C1-unit interconversion, prokaryotes (M00140)
- Glutathione biosynthesis, glutamate => glutathione (M00118)
- Lipoic acid biosynthesis, plants and bacteria, octanoyl-ACP => dihydrolipoyl-E2/H (M00881)
